One subsystem of Caccosoma_faecigallinarum_corn_gapFilled_adapted (ParkinsonLab/Chicken_microbiome), a genome-scale metabolic model of an organism or community that the file does not name: 4 reactions and 5 genes.

reaction | equation | compartment | EC | gene rule | PMID
1-Deoxy-D-xylulose-5-phosphate pyruvate-lyase (carboxylating) | H+ + Pyruvate + Glyceraldehyde3-phosphate => CO2 + 1-deoxy-D-xylulose5-phosphate | cytosol | 2.2.1.7, 4.1.3.37 | k141_135_1193_3022 or k141_217_2022_433 | -
1-Deoxy-D-xylulose-5-phosphate isomeroreductase | NADP + 2-C-methyl-D-erythritol4-phosphate <=> H+ + NADPH + 1-deoxy-D-xylulose5-phosphate | cytosol | 1.1.1.267 | k141_190_12482_11364 | -
(E)-4-hydroxy-3-methylbut-2-en-1-yl-diphosphate:protein-disulfide | 2-C-methyl-D-erythritol2-4-cyclodiphosphate + Protein dithiol => H2O + 1-Hydroxy-2-methyl-2-butenyl 4-diphosphate + Protein disulfide | cytosol | 1.17.7.1, 1.17.4.3 | k141_213_16088_15045 | -
(E)-4-hydroxy-3-methylbut-2-enyl-diphosphate synthase | 2 H+ + 2-C-methyl-D-erythritol2-4-cyclodiphosphate + 2 Reducedferredoxin => H2O + 1-Hydroxy-2-methyl-2-butenyl 4-diphosphate + 2 Oxidizedferredoxin | cytosol | 1.17.7.3 | k141_213_16088_15054 | -

Subsystem: methylerythritol phosphate pathway II